One subsystem of Model Exported from COBRA Toolbox (hongzhonglu/yeast_GEM_multi_omics_analysis), a genome-scale metabolic model of Saccharomyces cerevisiae S288C: 281 reactions and 19 genes (part 2 of 2).

reaction | equation | compartment | EC | gene rule | PMID
MLCL (1-18:1, 2-16:1, 4-18:1):PC (1-18:0, 2-16:1) acyltransferase, mitochondrial membrane | monolysocardiolipin (1-18:1, 2-16:1, 4-18:1) + phosphatidylcholine (1-18:0, 2-16:1) ⇌ cardiolipin (1-18:1, 2-16:1, 3-16:1, 4-18:1) + 1-acylglycerophosphocholine (18:0) | cytoplasm | - | TAZ1 [YPR140W] | -
MLCL (1-18:1, 2-16:1, 4-18:1):PC (1-18:1, 2-16:1) acyltransferase, mitochondrial membrane | monolysocardiolipin (1-18:1, 2-16:1, 4-18:1) + phosphatidylcholine (1-18:1, 2-16:1) ⇌ cardiolipin (1-18:1, 2-16:1, 3-16:1, 4-18:1) + 1-acylglycerophosphocholine (18:1) | cytoplasm | - | TAZ1 [YPR140W] | -
MLCL (2-18:1, 3-16:0, 4-16:1):PC (1-18:1, 2-16:1) acyltransferase, mitochondrial membrane | monolysocardiolipin (2-18:1, 3-16:0, 4-16:1) + phosphatidylcholine (1-18:1, 2-16:1) ⇌ cardiolipin (1-16:1, 2-18:1, 3-16:0, 4-16:1) + 1-acylglycerophosphocholine (18:1) | cytoplasm | - | TAZ1 [YPR140W] | -
MLCL (2-18:1, 3-16:0, 4-16:1):PC (1-16:0, 2-16:1) acyltransferase, mitochondrial membrane | monolysocardiolipin (2-18:1, 3-16:0, 4-16:1) + phosphatidylcholine (1-16:0, 2-16:1) ⇌ cardiolipin (1-16:1, 2-18:1, 3-16:0, 4-16:1) + 1-acylglycerophosphocholine (16:0) | cytoplasm | - | TAZ1 [YPR140W] | -
MLCL (2-18:1, 3-16:0, 4-16:1):PC (1-16:1, 2-16:1) acyltransferase, mitochondrial membrane | monolysocardiolipin (2-18:1, 3-16:0, 4-16:1) + phosphatidylcholine (1-16:1, 2-16:1) ⇌ cardiolipin (1-16:1, 2-18:1, 3-16:0, 4-16:1) + 1-acylglycerophosphocholine (16:1) | cytoplasm | - | TAZ1 [YPR140W] | -
MLCL (2-18:1, 3-16:0, 4-16:1):PC (1-18:0, 2-16:1) acyltransferase, mitochondrial membrane | monolysocardiolipin (2-18:1, 3-16:0, 4-16:1) + phosphatidylcholine (1-18:0, 2-16:1) ⇌ cardiolipin (1-16:1, 2-18:1, 3-16:0, 4-16:1) + 1-acylglycerophosphocholine (18:0) | cytoplasm | - | TAZ1 [YPR140W] | -
MLCL (2-18:1, 3-16:0, 4-16:1):PC (1-18:0, 2-18:1) acyltransferase, mitochondrial membrane | monolysocardiolipin (2-18:1, 3-16:0, 4-16:1) + phosphatidylcholine (1-18:0, 2-18:1) ⇌ 1-acylglycerophosphocholine (18:0) + cardiolipin (1-18:1, 2-18:1, 3-16:0, 4-16:1) | cytoplasm | - | TAZ1 [YPR140W] | -
MLCL (2-18:1, 3-16:1, 4-16:1):PC (1-18:0, 2-16:1) acyltransferase, mitochondrial membrane | monolysocardiolipin (2-18:1, 3-16:1, 4-16:1) + phosphatidylcholine (1-18:0, 2-16:1) ⇌ cardiolipin (1-16:1, 2-18:1, 3-16:1, 4-16:1) + 1-acylglycerophosphocholine (18:0) | cytoplasm | - | TAZ1 [YPR140W] | -
MLCL (2-18:1, 3-16:1, 4-16:1):PC (1-16:0, 2-16:1) acyltransferase, mitochondrial membrane | monolysocardiolipin (2-18:1, 3-16:1, 4-16:1) + phosphatidylcholine (1-16:0, 2-16:1) ⇌ cardiolipin (1-16:1, 2-18:1, 3-16:1, 4-16:1) + 1-acylglycerophosphocholine (16:0) | cytoplasm | - | TAZ1 [YPR140W] | -
MLCL (2-18:1, 3-16:1, 4-16:1):PC (1-16:1, 2-16:1) acyltransferase, mitochondrial membrane | monolysocardiolipin (2-18:1, 3-16:1, 4-16:1) + phosphatidylcholine (1-16:1, 2-16:1) ⇌ cardiolipin (1-16:1, 2-18:1, 3-16:1, 4-16:1) + 1-acylglycerophosphocholine (16:1) | cytoplasm | - | TAZ1 [YPR140W] | -
MLCL (2-18:1, 3-16:1, 4-16:1):PC (1-18:1, 2-16:1) acyltransferase, mitochondrial membrane | monolysocardiolipin (2-18:1, 3-16:1, 4-16:1) + phosphatidylcholine (1-18:1, 2-16:1) ⇌ cardiolipin (1-16:1, 2-18:1, 3-16:1, 4-16:1) + 1-acylglycerophosphocholine (18:1) | cytoplasm | - | TAZ1 [YPR140W] | -
MLCL (1-16:1, 2-18:1, 4-16:1):PC (1-16:0, 2-16:1) acyltransferase, mitochondrial membrane | monolysocardiolipin (1-16:1, 2-18:1, 4-16:1) + phosphatidylcholine (1-16:0, 2-16:1) ⇌ cardiolipin (1-16:1, 2-18:1, 3-16:1, 4-16:1) + 1-acylglycerophosphocholine (16:0) | cytoplasm | - | TAZ1 [YPR140W] | -
MLCL (1-16:1, 2-18:1, 4-16:1):PC (1-16:1, 2-16:1) acyltransferase, mitochondrial membrane | monolysocardiolipin (1-16:1, 2-18:1, 4-16:1) + phosphatidylcholine (1-16:1, 2-16:1) ⇌ cardiolipin (1-16:1, 2-18:1, 3-16:1, 4-16:1) + 1-acylglycerophosphocholine (16:1) | cytoplasm | - | TAZ1 [YPR140W] | -
MLCL (1-16:1, 2-18:1, 4-16:1):PC (1-18:0, 2-16:1) acyltransferase, mitochondrial membrane | monolysocardiolipin (1-16:1, 2-18:1, 4-16:1) + phosphatidylcholine (1-18:0, 2-16:1) ⇌ cardiolipin (1-16:1, 2-18:1, 3-16:1, 4-16:1) + 1-acylglycerophosphocholine (18:0) | cytoplasm | - | TAZ1 [YPR140W] | -
MLCL (1-16:1, 2-18:1, 4-16:1):PC (1-18:1, 2-16:1) acyltransferase, mitochondrial membrane | monolysocardiolipin (1-16:1, 2-18:1, 4-16:1) + phosphatidylcholine (1-18:1, 2-16:1) ⇌ cardiolipin (1-16:1, 2-18:1, 3-16:1, 4-16:1) + 1-acylglycerophosphocholine (18:1) | cytoplasm | - | TAZ1 [YPR140W] | -
MLCL (2-18:1, 3-16:0, 4-16:1):PC (1-18:1, 2-18:1) acyltransferase, mitochondrial membrane | monolysocardiolipin (2-18:1, 3-16:0, 4-16:1) + phosphatidylcholine (1-18:1, 2-18:1) ⇌ 1-acylglycerophosphocholine (18:1) + cardiolipin (1-18:1, 2-18:1, 3-16:0, 4-16:1) | cytoplasm | - | TAZ1 [YPR140W] | -
MLCL (2-18:1, 3-16:1, 4-16:1):PC (1-18:1, 2-18:1) acyltransferase, mitochondrial membrane | monolysocardiolipin (2-18:1, 3-16:1, 4-16:1) + phosphatidylcholine (1-18:1, 2-18:1) ⇌ 1-acylglycerophosphocholine (18:1) + cardiolipin (1-18:1, 2-18:1, 3-16:1, 4-16:1) | cytoplasm | - | TAZ1 [YPR140W] | -
MLCL (2-18:1, 3-18:0, 4-16:1):PC (1-18:1, 2-16:1) acyltransferase, mitochondrial membrane | monolysocardiolipin (2-18:1, 3-18:0, 4-16:1) + phosphatidylcholine (1-18:1, 2-16:1) ⇌ cardiolipin (1-16:1, 2-18:1, 3-18:0, 4-16:1) + 1-acylglycerophosphocholine (18:1) | cytoplasm | - | TAZ1 [YPR140W] | -
MLCL (2-18:1, 3-18:0, 4-16:1):PC (1-16:0, 2-16:1) acyltransferase, mitochondrial membrane | monolysocardiolipin (2-18:1, 3-18:0, 4-16:1) + phosphatidylcholine (1-16:0, 2-16:1) ⇌ cardiolipin (1-16:1, 2-18:1, 3-18:0, 4-16:1) + 1-acylglycerophosphocholine (16:0) | cytoplasm | - | TAZ1 [YPR140W] | -
MLCL (2-18:1, 3-18:0, 4-16:1):PC (1-16:1, 2-16:1) acyltransferase, mitochondrial membrane | monolysocardiolipin (2-18:1, 3-18:0, 4-16:1) + phosphatidylcholine (1-16:1, 2-16:1) ⇌ cardiolipin (1-16:1, 2-18:1, 3-18:0, 4-16:1) + 1-acylglycerophosphocholine (16:1) | cytoplasm | - | TAZ1 [YPR140W] | -
MLCL (2-18:1, 3-18:0, 4-16:1):PC (1-18:0, 2-16:1) acyltransferase, mitochondrial membrane | monolysocardiolipin (2-18:1, 3-18:0, 4-16:1) + phosphatidylcholine (1-18:0, 2-16:1) ⇌ cardiolipin (1-16:1, 2-18:1, 3-18:0, 4-16:1) + 1-acylglycerophosphocholine (18:0) | cytoplasm | - | TAZ1 [YPR140W] | -
MLCL (2-18:1, 3-16:1, 4-16:1):PC (1-18:0, 2-18:1) acyltransferase, mitochondrial membrane | monolysocardiolipin (2-18:1, 3-16:1, 4-16:1) + phosphatidylcholine (1-18:0, 2-18:1) ⇌ 1-acylglycerophosphocholine (18:0) + cardiolipin (1-18:1, 2-18:1, 3-16:1, 4-16:1) | cytoplasm | - | TAZ1 [YPR140W] | -
MLCL (2-18:1, 3-18:0, 4-16:1):PC (1-18:0, 2-18:1) acyltransferase, mitochondrial membrane | monolysocardiolipin (2-18:1, 3-18:0, 4-16:1) + phosphatidylcholine (1-18:0, 2-18:1) ⇌ 1-acylglycerophosphocholine (18:0) + cardiolipin (1-18:1, 2-18:1, 3-18:0, 4-16:1) | cytoplasm | - | TAZ1 [YPR140W] | -
MLCL (2-18:1, 3-18:1, 4-16:1):PC (1-18:0, 2-16:1) acyltransferase, mitochondrial membrane | monolysocardiolipin (2-18:1, 3-18:1, 4-16:1) + phosphatidylcholine (1-18:0, 2-16:1) ⇌ cardiolipin (1-16:1, 2-18:1, 3-18:1, 4-16:1) + 1-acylglycerophosphocholine (18:0) | cytoplasm | - | TAZ1 [YPR140W] | -
MLCL (2-18:1, 3-18:1, 4-16:1):PC (1-16:0, 2-16:1) acyltransferase, mitochondrial membrane | monolysocardiolipin (2-18:1, 3-18:1, 4-16:1) + phosphatidylcholine (1-16:0, 2-16:1) ⇌ cardiolipin (1-16:1, 2-18:1, 3-18:1, 4-16:1) + 1-acylglycerophosphocholine (16:0) | cytoplasm | - | TAZ1 [YPR140W] | -
MLCL (2-18:1, 3-18:1, 4-16:1):PC (1-16:1, 2-16:1) acyltransferase, mitochondrial membrane | monolysocardiolipin (2-18:1, 3-18:1, 4-16:1) + phosphatidylcholine (1-16:1, 2-16:1) ⇌ cardiolipin (1-16:1, 2-18:1, 3-18:1, 4-16:1) + 1-acylglycerophosphocholine (16:1) | cytoplasm | - | TAZ1 [YPR140W] | -
MLCL (2-18:1, 3-18:1, 4-16:1):PC (1-18:1, 2-16:1) acyltransferase, mitochondrial membrane | monolysocardiolipin (2-18:1, 3-18:1, 4-16:1) + phosphatidylcholine (1-18:1, 2-16:1) ⇌ cardiolipin (1-16:1, 2-18:1, 3-18:1, 4-16:1) + 1-acylglycerophosphocholine (18:1) | cytoplasm | - | TAZ1 [YPR140W] | -
MLCL (1-16:1, 2-18:1, 4-16:1):PC (1-16:0, 2-18:1) acyltransferase, mitochondrial membrane | monolysocardiolipin (1-16:1, 2-18:1, 4-16:1) + phosphatidylcholine (1-16:0, 2-18:1) ⇌ cardiolipin (1-16:1, 2-18:1, 3-18:1, 4-16:1) + 1-acylglycerophosphocholine (16:0) | cytoplasm | - | TAZ1 [YPR140W] | -
MLCL (1-16:1, 2-18:1, 4-16:1):PC (1-16:1, 2-18:1) acyltransferase, mitochondrial membrane | monolysocardiolipin (1-16:1, 2-18:1, 4-16:1) + phosphatidylcholine (1-16:1, 2-18:1) ⇌ cardiolipin (1-16:1, 2-18:1, 3-18:1, 4-16:1) + 1-acylglycerophosphocholine (16:1) | cytoplasm | - | TAZ1 [YPR140W] | -
MLCL (1-16:1, 2-18:1, 4-16:1):PC (1-18:0, 2-18:1) acyltransferase, mitochondrial membrane | monolysocardiolipin (1-16:1, 2-18:1, 4-16:1) + phosphatidylcholine (1-18:0, 2-18:1) ⇌ cardiolipin (1-16:1, 2-18:1, 3-18:1, 4-16:1) + 1-acylglycerophosphocholine (18:0) | cytoplasm | - | TAZ1 [YPR140W] | -
MLCL (1-16:1, 2-18:1, 4-16:1):PC (1-18:1, 2-18:1) acyltransferase, mitochondrial membrane | monolysocardiolipin (1-16:1, 2-18:1, 4-16:1) + phosphatidylcholine (1-18:1, 2-18:1) ⇌ cardiolipin (1-16:1, 2-18:1, 3-18:1, 4-16:1) + 1-acylglycerophosphocholine (18:1) | cytoplasm | - | TAZ1 [YPR140W] | -
MLCL (2-18:1, 3-18:0, 4-16:1):PC (1-18:1, 2-18:1) acyltransferase, mitochondrial membrane | monolysocardiolipin (2-18:1, 3-18:0, 4-16:1) + phosphatidylcholine (1-18:1, 2-18:1) ⇌ 1-acylglycerophosphocholine (18:1) + cardiolipin (1-18:1, 2-18:1, 3-18:0, 4-16:1) | cytoplasm | - | TAZ1 [YPR140W] | -
MLCL (2-18:1, 3-18:1, 4-16:1):PC (1-18:1, 2-18:1) acyltransferase, mitochondrial membrane | monolysocardiolipin (2-18:1, 3-18:1, 4-16:1) + phosphatidylcholine (1-18:1, 2-18:1) ⇌ 1-acylglycerophosphocholine (18:1) + cardiolipin (1-18:1, 2-18:1, 3-18:1, 4-16:1) | cytoplasm | - | TAZ1 [YPR140W] | -
MLCL (2-18:1, 3-16:0, 4-18:1):PC (1-18:1, 2-16:1) acyltransferase, mitochondrial membrane | monolysocardiolipin (2-18:1, 3-16:0, 4-18:1) + phosphatidylcholine (1-18:1, 2-16:1) ⇌ cardiolipin (1-16:1, 2-18:1, 3-16:0, 4-18:1) + 1-acylglycerophosphocholine (18:1) | cytoplasm | - | TAZ1 [YPR140W] | -
MLCL (2-18:1, 3-16:0, 4-18:1):PC (1-16:0, 2-16:1) acyltransferase, mitochondrial membrane | monolysocardiolipin (2-18:1, 3-16:0, 4-18:1) + phosphatidylcholine (1-16:0, 2-16:1) ⇌ cardiolipin (1-16:1, 2-18:1, 3-16:0, 4-18:1) + 1-acylglycerophosphocholine (16:0) | cytoplasm | - | TAZ1 [YPR140W] | -
MLCL (2-18:1, 3-16:0, 4-18:1):PC (1-16:1, 2-16:1) acyltransferase, mitochondrial membrane | monolysocardiolipin (2-18:1, 3-16:0, 4-18:1) + phosphatidylcholine (1-16:1, 2-16:1) ⇌ cardiolipin (1-16:1, 2-18:1, 3-16:0, 4-18:1) + 1-acylglycerophosphocholine (16:1) | cytoplasm | - | TAZ1 [YPR140W] | -
MLCL (2-18:1, 3-16:0, 4-18:1):PC (1-18:0, 2-16:1) acyltransferase, mitochondrial membrane | monolysocardiolipin (2-18:1, 3-16:0, 4-18:1) + phosphatidylcholine (1-18:0, 2-16:1) ⇌ cardiolipin (1-16:1, 2-18:1, 3-16:0, 4-18:1) + 1-acylglycerophosphocholine (18:0) | cytoplasm | - | TAZ1 [YPR140W] | -
MLCL (2-18:1, 3-18:1, 4-16:1):PC (1-18:0, 2-18:1) acyltransferase, mitochondrial membrane | monolysocardiolipin (2-18:1, 3-18:1, 4-16:1) + phosphatidylcholine (1-18:0, 2-18:1) ⇌ 1-acylglycerophosphocholine (18:0) + cardiolipin (1-18:1, 2-18:1, 3-18:1, 4-16:1) | cytoplasm | - | TAZ1 [YPR140W] | -
MLCL (2-18:1, 3-16:0, 4-18:1):PC (1-18:0, 2-18:1) acyltransferase, mitochondrial membrane | monolysocardiolipin (2-18:1, 3-16:0, 4-18:1) + phosphatidylcholine (1-18:0, 2-18:1) ⇌ 1-acylglycerophosphocholine (18:0) + cardiolipin (1-18:1, 2-18:1, 3-16:0, 4-18:1) | cytoplasm | - | TAZ1 [YPR140W] | -
MLCL (2-18:1, 3-16:1, 4-18:1):PC (1-18:0, 2-16:1) acyltransferase, mitochondrial membrane | monolysocardiolipin (2-18:1, 3-16:1, 4-18:1) + phosphatidylcholine (1-18:0, 2-16:1) ⇌ cardiolipin (1-16:1, 2-18:1, 3-16:1, 4-18:1) + 1-acylglycerophosphocholine (18:0) | cytoplasm | - | TAZ1 [YPR140W] | -
MLCL (2-18:1, 3-16:1, 4-18:1):PC (1-16:0, 2-16:1) acyltransferase, mitochondrial membrane | monolysocardiolipin (2-18:1, 3-16:1, 4-18:1) + phosphatidylcholine (1-16:0, 2-16:1) ⇌ cardiolipin (1-16:1, 2-18:1, 3-16:1, 4-18:1) + 1-acylglycerophosphocholine (16:0) | cytoplasm | - | TAZ1 [YPR140W] | -
MLCL (2-18:1, 3-16:1, 4-18:1):PC (1-16:1, 2-16:1) acyltransferase, mitochondrial membrane | monolysocardiolipin (2-18:1, 3-16:1, 4-18:1) + phosphatidylcholine (1-16:1, 2-16:1) ⇌ cardiolipin (1-16:1, 2-18:1, 3-16:1, 4-18:1) + 1-acylglycerophosphocholine (16:1) | cytoplasm | - | TAZ1 [YPR140W] | -
MLCL (2-18:1, 3-16:1, 4-18:1):PC (1-18:1, 2-16:1) acyltransferase, mitochondrial membrane | monolysocardiolipin (2-18:1, 3-16:1, 4-18:1) + phosphatidylcholine (1-18:1, 2-16:1) ⇌ cardiolipin (1-16:1, 2-18:1, 3-16:1, 4-18:1) + 1-acylglycerophosphocholine (18:1) | cytoplasm | - | TAZ1 [YPR140W] | -
MLCL (1-16:1, 2-18:1, 4-18:1):PC (1-16:0, 2-16:1) acyltransferase, mitochondrial membrane | monolysocardiolipin (1-16:1, 2-18:1, 4-18:1) + phosphatidylcholine (1-16:0, 2-16:1) ⇌ cardiolipin (1-16:1, 2-18:1, 3-16:1, 4-18:1) + 1-acylglycerophosphocholine (16:0) | cytoplasm | - | TAZ1 [YPR140W] | -
MLCL (1-16:1, 2-18:1, 4-18:1):PC (1-16:1, 2-16:1) acyltransferase, mitochondrial membrane | monolysocardiolipin (1-16:1, 2-18:1, 4-18:1) + phosphatidylcholine (1-16:1, 2-16:1) ⇌ cardiolipin (1-16:1, 2-18:1, 3-16:1, 4-18:1) + 1-acylglycerophosphocholine (16:1) | cytoplasm | - | TAZ1 [YPR140W] | -
MLCL (1-16:1, 2-18:1, 4-18:1):PC (1-18:0, 2-16:1) acyltransferase, mitochondrial membrane | monolysocardiolipin (1-16:1, 2-18:1, 4-18:1) + phosphatidylcholine (1-18:0, 2-16:1) ⇌ cardiolipin (1-16:1, 2-18:1, 3-16:1, 4-18:1) + 1-acylglycerophosphocholine (18:0) | cytoplasm | - | TAZ1 [YPR140W] | -
MLCL (1-16:1, 2-18:1, 4-18:1):PC (1-18:1, 2-16:1) acyltransferase, mitochondrial membrane | monolysocardiolipin (1-16:1, 2-18:1, 4-18:1) + phosphatidylcholine (1-18:1, 2-16:1) ⇌ cardiolipin (1-16:1, 2-18:1, 3-16:1, 4-18:1) + 1-acylglycerophosphocholine (18:1) | cytoplasm | - | TAZ1 [YPR140W] | -
MLCL (2-18:1, 3-16:0, 4-18:1):PC (1-18:1, 2-18:1) acyltransferase, mitochondrial membrane | monolysocardiolipin (2-18:1, 3-16:0, 4-18:1) + phosphatidylcholine (1-18:1, 2-18:1) ⇌ 1-acylglycerophosphocholine (18:1) + cardiolipin (1-18:1, 2-18:1, 3-16:0, 4-18:1) | cytoplasm | - | TAZ1 [YPR140W] | -
MLCL (2-18:1, 3-16:1, 4-18:1):PC (1-18:1, 2-18:1) acyltransferase, mitochondrial membrane | monolysocardiolipin (2-18:1, 3-16:1, 4-18:1) + phosphatidylcholine (1-18:1, 2-18:1) ⇌ 1-acylglycerophosphocholine (18:1) + cardiolipin (1-18:1, 2-18:1, 3-16:1, 4-18:1) | cytoplasm | - | TAZ1 [YPR140W] | -
MLCL (1-16:0, 2-16:1, 4-16:1):PC (1-18:1, 2-16:1) acyltransferase, mitochondrial membrane | monolysocardiolipin (1-16:0, 2-16:1, 4-16:1) + phosphatidylcholine (1-18:1, 2-16:1) ⇌ cardiolipin (1-16:0, 2-16:1, 3-16:1, 4-16:1) + 1-acylglycerophosphocholine (18:1) | cytoplasm | - | TAZ1 [YPR140W] | -
MLCL (1-16:0, 2-16:1, 4-16:1):PC (1-16:0, 2-16:1) acyltransferase, mitochondrial membrane | monolysocardiolipin (1-16:0, 2-16:1, 4-16:1) + phosphatidylcholine (1-16:0, 2-16:1) ⇌ cardiolipin (1-16:0, 2-16:1, 3-16:1, 4-16:1) + 1-acylglycerophosphocholine (16:0) | cytoplasm | - | TAZ1 [YPR140W] | -
MLCL (1-16:0, 2-16:1, 4-16:1):PC (1-16:1, 2-16:1) acyltransferase, mitochondrial membrane | monolysocardiolipin (1-16:0, 2-16:1, 4-16:1) + phosphatidylcholine (1-16:1, 2-16:1) ⇌ cardiolipin (1-16:0, 2-16:1, 3-16:1, 4-16:1) + 1-acylglycerophosphocholine (16:1) | cytoplasm | - | TAZ1 [YPR140W] | -
MLCL (1-16:0, 2-16:1, 4-16:1):PC (1-18:0, 2-16:1) acyltransferase, mitochondrial membrane | monolysocardiolipin (1-16:0, 2-16:1, 4-16:1) + phosphatidylcholine (1-18:0, 2-16:1) ⇌ cardiolipin (1-16:0, 2-16:1, 3-16:1, 4-16:1) + 1-acylglycerophosphocholine (18:0) | cytoplasm | - | TAZ1 [YPR140W] | -
MLCL (2-18:1, 3-16:1, 4-18:1):PC (1-18:0, 2-18:1) acyltransferase, mitochondrial membrane | monolysocardiolipin (2-18:1, 3-16:1, 4-18:1) + phosphatidylcholine (1-18:0, 2-18:1) ⇌ 1-acylglycerophosphocholine (18:0) + cardiolipin (1-18:1, 2-18:1, 3-16:1, 4-18:1) | cytoplasm | - | TAZ1 [YPR140W] | -
MLCL (1-16:0, 2-16:1, 4-16:1):PC (1-18:0, 2-18:1) acyltransferase, mitochondrial membrane | monolysocardiolipin (1-16:0, 2-16:1, 4-16:1) + phosphatidylcholine (1-18:0, 2-18:1) ⇌ cardiolipin (1-16:0, 2-16:1, 3-18:1, 4-16:1) + 1-acylglycerophosphocholine (18:0) | cytoplasm | - | TAZ1 [YPR140W] | -
MLCL (1-16:0, 2-16:1, 4-16:1):PC (1-16:0, 2-18:1) acyltransferase, mitochondrial membrane | monolysocardiolipin (1-16:0, 2-16:1, 4-16:1) + phosphatidylcholine (1-16:0, 2-18:1) ⇌ cardiolipin (1-16:0, 2-16:1, 3-18:1, 4-16:1) + 1-acylglycerophosphocholine (16:0) | cytoplasm | - | TAZ1 [YPR140W] | -
MLCL (1-16:0, 2-16:1, 4-16:1):PC (1-16:1, 2-18:1) acyltransferase, mitochondrial membrane | monolysocardiolipin (1-16:0, 2-16:1, 4-16:1) + phosphatidylcholine (1-16:1, 2-18:1) ⇌ cardiolipin (1-16:0, 2-16:1, 3-18:1, 4-16:1) + 1-acylglycerophosphocholine (16:1) | cytoplasm | - | TAZ1 [YPR140W] | -
MLCL (1-16:0, 2-16:1, 4-16:1):PC (1-18:1, 2-18:1) acyltransferase, mitochondrial membrane | monolysocardiolipin (1-16:0, 2-16:1, 4-16:1) + phosphatidylcholine (1-18:1, 2-18:1) ⇌ cardiolipin (1-16:0, 2-16:1, 3-18:1, 4-16:1) + 1-acylglycerophosphocholine (18:1) | cytoplasm | - | TAZ1 [YPR140W] | -
MLCL (1-16:0, 2-16:1, 4-18:1):PC (1-18:1, 2-16:1) acyltransferase, mitochondrial membrane | monolysocardiolipin (1-16:0, 2-16:1, 4-18:1) + phosphatidylcholine (1-18:1, 2-16:1) ⇌ cardiolipin (1-16:0, 2-16:1, 3-16:1, 4-18:1) + 1-acylglycerophosphocholine (18:1) | cytoplasm | - | TAZ1 [YPR140W] | -
MLCL (1-16:0, 2-16:1, 4-18:1):PC (1-16:0, 2-16:1) acyltransferase, mitochondrial membrane | monolysocardiolipin (1-16:0, 2-16:1, 4-18:1) + phosphatidylcholine (1-16:0, 2-16:1) ⇌ cardiolipin (1-16:0, 2-16:1, 3-16:1, 4-18:1) + 1-acylglycerophosphocholine (16:0) | cytoplasm | - | TAZ1 [YPR140W] | -
MLCL (1-16:0, 2-16:1, 4-18:1):PC (1-16:1, 2-16:1) acyltransferase, mitochondrial membrane | monolysocardiolipin (1-16:0, 2-16:1, 4-18:1) + phosphatidylcholine (1-16:1, 2-16:1) ⇌ cardiolipin (1-16:0, 2-16:1, 3-16:1, 4-18:1) + 1-acylglycerophosphocholine (16:1) | cytoplasm | - | TAZ1 [YPR140W] | -
MLCL (1-16:0, 2-16:1, 4-18:1):PC (1-18:0, 2-16:1) acyltransferase, mitochondrial membrane | monolysocardiolipin (1-16:0, 2-16:1, 4-18:1) + phosphatidylcholine (1-18:0, 2-16:1) ⇌ cardiolipin (1-16:0, 2-16:1, 3-16:1, 4-18:1) + 1-acylglycerophosphocholine (18:0) | cytoplasm | - | TAZ1 [YPR140W] | -
MLCL (1-16:0, 2-16:1, 4-18:1):PC (1-18:0, 2-18:1) acyltransferase, mitochondrial membrane | monolysocardiolipin (1-16:0, 2-16:1, 4-18:1) + phosphatidylcholine (1-18:0, 2-18:1) ⇌ 1-acylglycerophosphocholine (18:0) + cardiolipin (1-16:0, 2-16:1, 3-18:1, 4-18:1) | cytoplasm | - | TAZ1 [YPR140W] | -
MLCL (1-16:1, 2-16:1, 4-18:1):PC (1-18:0, 2-18:1) acyltransferase, mitochondrial membrane | monolysocardiolipin (1-16:1, 2-16:1, 4-18:1) + phosphatidylcholine (1-18:0, 2-18:1) ⇌ 1-acylglycerophosphocholine (18:0) + cardiolipin (1-16:1, 2-16:1, 3-18:1, 4-18:1) | cytoplasm | - | TAZ1 [YPR140W] | -
MLCL (1-18:0, 2-16:1, 4-16:1):PC (1-18:0, 2-16:1) acyltransferase, mitochondrial membrane | monolysocardiolipin (1-18:0, 2-16:1, 4-16:1) + phosphatidylcholine (1-18:0, 2-16:1) ⇌ cardiolipin (1-18:0, 2-16:1, 3-16:1, 4-16:1) + 1-acylglycerophosphocholine (18:0) | cytoplasm | - | TAZ1 [YPR140W] | -
MLCL (1-18:0, 2-16:1, 4-16:1):PC (1-16:0, 2-16:1) acyltransferase, mitochondrial membrane | monolysocardiolipin (1-18:0, 2-16:1, 4-16:1) + phosphatidylcholine (1-16:0, 2-16:1) ⇌ cardiolipin (1-18:0, 2-16:1, 3-16:1, 4-16:1) + 1-acylglycerophosphocholine (16:0) | cytoplasm | - | TAZ1 [YPR140W] | -
MLCL (1-18:0, 2-16:1, 4-16:1):PC (1-16:1, 2-16:1) acyltransferase, mitochondrial membrane | monolysocardiolipin (1-18:0, 2-16:1, 4-16:1) + phosphatidylcholine (1-16:1, 2-16:1) ⇌ cardiolipin (1-18:0, 2-16:1, 3-16:1, 4-16:1) + 1-acylglycerophosphocholine (16:1) | cytoplasm | - | TAZ1 [YPR140W] | -
MLCL (1-18:0, 2-16:1, 4-16:1):PC (1-18:1, 2-16:1) acyltransferase, mitochondrial membrane | monolysocardiolipin (1-18:0, 2-16:1, 4-16:1) + phosphatidylcholine (1-18:1, 2-16:1) ⇌ cardiolipin (1-18:0, 2-16:1, 3-16:1, 4-16:1) + 1-acylglycerophosphocholine (18:1) | cytoplasm | - | TAZ1 [YPR140W] | -
MLCL (1-16:0, 2-16:1, 4-18:1):PC (1-18:1, 2-18:1) acyltransferase, mitochondrial membrane | monolysocardiolipin (1-16:0, 2-16:1, 4-18:1) + phosphatidylcholine (1-18:1, 2-18:1) ⇌ 1-acylglycerophosphocholine (18:1) + cardiolipin (1-16:0, 2-16:1, 3-18:1, 4-18:1) | cytoplasm | - | TAZ1 [YPR140W] | -
MLCL (1-16:1, 2-16:1, 4-18:1):PC (1-18:1, 2-18:1) acyltransferase, mitochondrial membrane | monolysocardiolipin (1-16:1, 2-16:1, 4-18:1) + phosphatidylcholine (1-18:1, 2-18:1) ⇌ 1-acylglycerophosphocholine (18:1) + cardiolipin (1-16:1, 2-16:1, 3-18:1, 4-18:1) | cytoplasm | - | TAZ1 [YPR140W] | -
MLCL (1-18:0, 2-16:1, 4-16:1):PC (1-18:1, 2-18:1) acyltransferase, mitochondrial membrane | monolysocardiolipin (1-18:0, 2-16:1, 4-16:1) + phosphatidylcholine (1-18:1, 2-18:1) ⇌ cardiolipin (1-18:0, 2-16:1, 3-18:1, 4-16:1) + 1-acylglycerophosphocholine (18:1) | cytoplasm | - | TAZ1 [YPR140W] | -
MLCL (1-18:0, 2-16:1, 4-16:1):PC (1-16:0, 2-18:1) acyltransferase, mitochondrial membrane | monolysocardiolipin (1-18:0, 2-16:1, 4-16:1) + phosphatidylcholine (1-16:0, 2-18:1) ⇌ cardiolipin (1-18:0, 2-16:1, 3-18:1, 4-16:1) + 1-acylglycerophosphocholine (16:0) | cytoplasm | - | TAZ1 [YPR140W] | -
MLCL (1-18:0, 2-16:1, 4-16:1):PC (1-16:1, 2-18:1) acyltransferase, mitochondrial membrane | monolysocardiolipin (1-18:0, 2-16:1, 4-16:1) + phosphatidylcholine (1-16:1, 2-18:1) ⇌ cardiolipin (1-18:0, 2-16:1, 3-18:1, 4-16:1) + 1-acylglycerophosphocholine (16:1) | cytoplasm | - | TAZ1 [YPR140W] | -
MLCL (1-18:0, 2-16:1, 4-16:1):PC (1-18:0, 2-18:1) acyltransferase, mitochondrial membrane | monolysocardiolipin (1-18:0, 2-16:1, 4-16:1) + phosphatidylcholine (1-18:0, 2-18:1) ⇌ cardiolipin (1-18:0, 2-16:1, 3-18:1, 4-16:1) + 1-acylglycerophosphocholine (18:0) | cytoplasm | - | TAZ1 [YPR140W] | -
MLCL (1-18:0, 2-16:1, 4-18:1):PC (1-18:0, 2-16:1) acyltransferase, mitochondrial membrane | monolysocardiolipin (1-18:0, 2-16:1, 4-18:1) + phosphatidylcholine (1-18:0, 2-16:1) ⇌ cardiolipin (1-18:0, 2-16:1, 3-16:1, 4-18:1) + 1-acylglycerophosphocholine (18:0) | cytoplasm | - | TAZ1 [YPR140W] | -
MLCL (1-18:0, 2-16:1, 4-18:1):PC (1-16:0, 2-16:1) acyltransferase, mitochondrial membrane | monolysocardiolipin (1-18:0, 2-16:1, 4-18:1) + phosphatidylcholine (1-16:0, 2-16:1) ⇌ cardiolipin (1-18:0, 2-16:1, 3-16:1, 4-18:1) + 1-acylglycerophosphocholine (16:0) | cytoplasm | - | TAZ1 [YPR140W] | -
MLCL (1-18:0, 2-16:1, 4-18:1):PC (1-16:1, 2-16:1) acyltransferase, mitochondrial membrane | monolysocardiolipin (1-18:0, 2-16:1, 4-18:1) + phosphatidylcholine (1-16:1, 2-16:1) ⇌ cardiolipin (1-18:0, 2-16:1, 3-16:1, 4-18:1) + 1-acylglycerophosphocholine (16:1) | cytoplasm | - | TAZ1 [YPR140W] | -
MLCL (1-18:0, 2-16:1, 4-18:1):PC (1-18:1, 2-16:1) acyltransferase, mitochondrial membrane | monolysocardiolipin (1-18:0, 2-16:1, 4-18:1) + phosphatidylcholine (1-18:1, 2-16:1) ⇌ cardiolipin (1-18:0, 2-16:1, 3-16:1, 4-18:1) + 1-acylglycerophosphocholine (18:1) | cytoplasm | - | TAZ1 [YPR140W] | -
MLCL (1-18:0, 2-16:1, 4-18:1):PC (1-18:1, 2-18:1) acyltransferase, mitochondrial membrane | monolysocardiolipin (1-18:0, 2-16:1, 4-18:1) + phosphatidylcholine (1-18:1, 2-18:1) ⇌ 1-acylglycerophosphocholine (18:1) + cardiolipin (1-18:0, 2-16:1, 3-18:1, 4-18:1) | cytoplasm | - | TAZ1 [YPR140W] | -
MLCL (1-18:1, 2-16:1, 4-18:1):PC (1-18:1, 2-18:1) acyltransferase, mitochondrial membrane | monolysocardiolipin (1-18:1, 2-16:1, 4-18:1) + phosphatidylcholine (1-18:1, 2-18:1) ⇌ 1-acylglycerophosphocholine (18:1) + cardiolipin (1-18:1, 2-16:1, 3-18:1, 4-18:1) | cytoplasm | - | TAZ1 [YPR140W] | -
MLCL (1-16:0, 2-18:1, 4-16:1):PC (1-18:1, 2-16:1) acyltransferase, mitochondrial membrane | monolysocardiolipin (1-16:0, 2-18:1, 4-16:1) + phosphatidylcholine (1-18:1, 2-16:1) ⇌ cardiolipin (1-16:0, 2-18:1, 3-16:1, 4-16:1) + 1-acylglycerophosphocholine (18:1) | cytoplasm | - | TAZ1 [YPR140W] | -
MLCL (1-16:0, 2-18:1, 4-16:1):PC (1-16:0, 2-16:1) acyltransferase, mitochondrial membrane | monolysocardiolipin (1-16:0, 2-18:1, 4-16:1) + phosphatidylcholine (1-16:0, 2-16:1) ⇌ cardiolipin (1-16:0, 2-18:1, 3-16:1, 4-16:1) + 1-acylglycerophosphocholine (16:0) | cytoplasm | - | TAZ1 [YPR140W] | -
MLCL (1-16:0, 2-18:1, 4-16:1):PC (1-16:1, 2-16:1) acyltransferase, mitochondrial membrane | monolysocardiolipin (1-16:0, 2-18:1, 4-16:1) + phosphatidylcholine (1-16:1, 2-16:1) ⇌ cardiolipin (1-16:0, 2-18:1, 3-16:1, 4-16:1) + 1-acylglycerophosphocholine (16:1) | cytoplasm | - | TAZ1 [YPR140W] | -
MLCL (1-16:0, 2-18:1, 4-16:1):PC (1-18:0, 2-16:1) acyltransferase, mitochondrial membrane | monolysocardiolipin (1-16:0, 2-18:1, 4-16:1) + phosphatidylcholine (1-18:0, 2-16:1) ⇌ cardiolipin (1-16:0, 2-18:1, 3-16:1, 4-16:1) + 1-acylglycerophosphocholine (18:0) | cytoplasm | - | TAZ1 [YPR140W] | -
MLCL (1-18:0, 2-16:1, 4-18:1):PC (1-18:0, 2-18:1) acyltransferase, mitochondrial membrane | monolysocardiolipin (1-18:0, 2-16:1, 4-18:1) + phosphatidylcholine (1-18:0, 2-18:1) ⇌ 1-acylglycerophosphocholine (18:0) + cardiolipin (1-18:0, 2-16:1, 3-18:1, 4-18:1) | cytoplasm | - | TAZ1 [YPR140W] | -
MLCL (1-18:1, 2-16:1, 4-18:1):PC (1-18:0, 2-18:1) acyltransferase, mitochondrial membrane | monolysocardiolipin (1-18:1, 2-16:1, 4-18:1) + phosphatidylcholine (1-18:0, 2-18:1) ⇌ 1-acylglycerophosphocholine (18:0) + cardiolipin (1-18:1, 2-16:1, 3-18:1, 4-18:1) | cytoplasm | - | TAZ1 [YPR140W] | -
MLCL (1-16:0, 2-18:1, 4-16:1):PC (1-18:0, 2-18:1) acyltransferase, mitochondrial membrane | monolysocardiolipin (1-16:0, 2-18:1, 4-16:1) + phosphatidylcholine (1-18:0, 2-18:1) ⇌ cardiolipin (1-16:0, 2-18:1, 3-18:1, 4-16:1) + 1-acylglycerophosphocholine (18:0) | cytoplasm | - | TAZ1 [YPR140W] | -
MLCL (1-16:0, 2-18:1, 4-16:1):PC (1-16:0, 2-18:1) acyltransferase, mitochondrial membrane | monolysocardiolipin (1-16:0, 2-18:1, 4-16:1) + phosphatidylcholine (1-16:0, 2-18:1) ⇌ cardiolipin (1-16:0, 2-18:1, 3-18:1, 4-16:1) + 1-acylglycerophosphocholine (16:0) | cytoplasm | - | TAZ1 [YPR140W] | -
MLCL (1-16:0, 2-18:1, 4-16:1):PC (1-16:1, 2-18:1) acyltransferase, mitochondrial membrane | monolysocardiolipin (1-16:0, 2-18:1, 4-16:1) + phosphatidylcholine (1-16:1, 2-18:1) ⇌ cardiolipin (1-16:0, 2-18:1, 3-18:1, 4-16:1) + 1-acylglycerophosphocholine (16:1) | cytoplasm | - | TAZ1 [YPR140W] | -
MLCL (1-16:0, 2-18:1, 4-16:1):PC (1-18:1, 2-18:1) acyltransferase, mitochondrial membrane | monolysocardiolipin (1-16:0, 2-18:1, 4-16:1) + phosphatidylcholine (1-18:1, 2-18:1) ⇌ cardiolipin (1-16:0, 2-18:1, 3-18:1, 4-16:1) + 1-acylglycerophosphocholine (18:1) | cytoplasm | - | TAZ1 [YPR140W] | -
MLCL (1-16:0, 2-18:1, 4-18:1):PC (1-18:1, 2-16:1) acyltransferase, mitochondrial membrane | monolysocardiolipin (1-16:0, 2-18:1, 4-18:1) + phosphatidylcholine (1-18:1, 2-16:1) ⇌ cardiolipin (1-16:0, 2-18:1, 3-16:1, 4-18:1) + 1-acylglycerophosphocholine (18:1) | cytoplasm | - | TAZ1 [YPR140W] | -
MLCL (1-16:0, 2-18:1, 4-18:1):PC (1-16:0, 2-16:1) acyltransferase, mitochondrial membrane | monolysocardiolipin (1-16:0, 2-18:1, 4-18:1) + phosphatidylcholine (1-16:0, 2-16:1) ⇌ cardiolipin (1-16:0, 2-18:1, 3-16:1, 4-18:1) + 1-acylglycerophosphocholine (16:0) | cytoplasm | - | TAZ1 [YPR140W] | -
MLCL (1-16:0, 2-18:1, 4-18:1):PC (1-16:1, 2-16:1) acyltransferase, mitochondrial membrane | monolysocardiolipin (1-16:0, 2-18:1, 4-18:1) + phosphatidylcholine (1-16:1, 2-16:1) ⇌ cardiolipin (1-16:0, 2-18:1, 3-16:1, 4-18:1) + 1-acylglycerophosphocholine (16:1) | cytoplasm | - | TAZ1 [YPR140W] | -
MLCL (1-16:0, 2-18:1, 4-18:1):PC (1-18:0, 2-16:1) acyltransferase, mitochondrial membrane | monolysocardiolipin (1-16:0, 2-18:1, 4-18:1) + phosphatidylcholine (1-18:0, 2-16:1) ⇌ cardiolipin (1-16:0, 2-18:1, 3-16:1, 4-18:1) + 1-acylglycerophosphocholine (18:0) | cytoplasm | - | TAZ1 [YPR140W] | -
MLCL (1-16:0, 2-18:1, 4-18:1):PC (1-18:0, 2-18:1) acyltransferase, mitochondrial membrane | monolysocardiolipin (1-16:0, 2-18:1, 4-18:1) + phosphatidylcholine (1-18:0, 2-18:1) ⇌ 1-acylglycerophosphocholine (18:0) + cardiolipin (1-16:0, 2-18:1, 3-18:1, 4-18:1) | cytoplasm | - | TAZ1 [YPR140W] | -
MLCL (1-16:1, 2-18:1, 4-18:1):PC (1-18:0, 2-18:1) acyltransferase, mitochondrial membrane | monolysocardiolipin (1-16:1, 2-18:1, 4-18:1) + phosphatidylcholine (1-18:0, 2-18:1) ⇌ 1-acylglycerophosphocholine (18:0) + cardiolipin (1-16:1, 2-18:1, 3-18:1, 4-18:1) | cytoplasm | - | TAZ1 [YPR140W] | -
lysoPC acyltransferase (1-18:0, 2-16:1), mitochondrial membrane | 1-acylglycerophosphocholine (18:0) + palmitoleoyl-CoA(4-) → phosphatidylcholine (1-18:0, 2-16:1) + CoA | cytoplasm | - | - | -
lysoPC acyltransferase (1-18:0, 2-18:1), mitochondrial membrane | 1-acylglycerophosphocholine (18:0) + oleoyl-CoA → phosphatidylcholine (1-18:0, 2-18:1) + CoA | cytoplasm | - | - | -
MLCL (1-16:1, 2-18:1, 4-18:1):PC (1-16:0, 2-18:1) acyltransferase, mitochondrial membrane | monolysocardiolipin (1-16:1, 2-18:1, 4-18:1) + phosphatidylcholine (1-16:0, 2-18:1) ⇌ 1-acylglycerophosphocholine (16:0) + cardiolipin (1-16:1, 2-18:1, 3-18:1, 4-18:1) | cytoplasm | - | TAZ1 [YPR140W] | -
MLCL (2-18:1, 3-16:0, 4-16:1):PC (1-16:0, 2-18:1) acyltransferase, mitochondrial membrane | monolysocardiolipin (2-18:1, 3-16:0, 4-16:1) + phosphatidylcholine (1-16:0, 2-18:1) ⇌ 1-acylglycerophosphocholine (16:0) + cardiolipin (1-18:1, 2-18:1, 3-16:0, 4-16:1) | cytoplasm | - | TAZ1 [YPR140W] | -
MLCL (2-18:1, 3-16:1, 4-16:1):PC (1-16:0, 2-18:1) acyltransferase, mitochondrial membrane | monolysocardiolipin (2-18:1, 3-16:1, 4-16:1) + phosphatidylcholine (1-16:0, 2-18:1) ⇌ 1-acylglycerophosphocholine (16:0) + cardiolipin (1-18:1, 2-18:1, 3-16:1, 4-16:1) | cytoplasm | - | TAZ1 [YPR140W] | -
MLCL (2-18:1, 3-18:0, 4-16:1):PC (1-16:0, 2-18:1) acyltransferase, mitochondrial membrane | monolysocardiolipin (2-18:1, 3-18:0, 4-16:1) + phosphatidylcholine (1-16:0, 2-18:1) ⇌ 1-acylglycerophosphocholine (16:0) + cardiolipin (1-18:1, 2-18:1, 3-18:0, 4-16:1) | cytoplasm | - | TAZ1 [YPR140W] | -
MLCL (2-18:1, 3-18:1, 4-16:1):PC (1-16:0, 2-18:1) acyltransferase, mitochondrial membrane | monolysocardiolipin (2-18:1, 3-18:1, 4-16:1) + phosphatidylcholine (1-16:0, 2-18:1) ⇌ 1-acylglycerophosphocholine (16:0) + cardiolipin (1-18:1, 2-18:1, 3-18:1, 4-16:1) | cytoplasm | - | TAZ1 [YPR140W] | -
MLCL (2-18:1, 3-16:0, 4-18:1):PC (1-16:0, 2-18:1) acyltransferase, mitochondrial membrane | monolysocardiolipin (2-18:1, 3-16:0, 4-18:1) + phosphatidylcholine (1-16:0, 2-18:1) ⇌ 1-acylglycerophosphocholine (16:0) + cardiolipin (1-18:1, 2-18:1, 3-16:0, 4-18:1) | cytoplasm | - | TAZ1 [YPR140W] | -
MLCL (2-18:1, 3-16:1, 4-18:1):PC (1-16:0, 2-18:1) acyltransferase, mitochondrial membrane | monolysocardiolipin (2-18:1, 3-16:1, 4-18:1) + phosphatidylcholine (1-16:0, 2-18:1) ⇌ 1-acylglycerophosphocholine (16:0) + cardiolipin (1-18:1, 2-18:1, 3-16:1, 4-18:1) | cytoplasm | - | TAZ1 [YPR140W] | -
MLCL (1-16:0, 2-16:1, 4-18:1):PC (1-16:0, 2-18:1) acyltransferase, mitochondrial membrane | monolysocardiolipin (1-16:0, 2-16:1, 4-18:1) + phosphatidylcholine (1-16:0, 2-18:1) ⇌ 1-acylglycerophosphocholine (16:0) + cardiolipin (1-16:0, 2-16:1, 3-18:1, 4-18:1) | cytoplasm | - | TAZ1 [YPR140W] | -
MLCL (1-16:1, 2-16:1, 4-18:1):PC (1-16:0, 2-18:1) acyltransferase, mitochondrial membrane | monolysocardiolipin (1-16:1, 2-16:1, 4-18:1) + phosphatidylcholine (1-16:0, 2-18:1) ⇌ 1-acylglycerophosphocholine (16:0) + cardiolipin (1-16:1, 2-16:1, 3-18:1, 4-18:1) | cytoplasm | - | TAZ1 [YPR140W] | -
MLCL (1-18:0, 2-16:1, 4-18:1):PC (1-16:0, 2-18:1) acyltransferase, mitochondrial membrane | monolysocardiolipin (1-18:0, 2-16:1, 4-18:1) + phosphatidylcholine (1-16:0, 2-18:1) ⇌ 1-acylglycerophosphocholine (16:0) + cardiolipin (1-18:0, 2-16:1, 3-18:1, 4-18:1) | cytoplasm | - | TAZ1 [YPR140W] | -
MLCL (1-18:1, 2-16:1, 4-18:1):PC (1-16:0, 2-18:1) acyltransferase, mitochondrial membrane | monolysocardiolipin (1-18:1, 2-16:1, 4-18:1) + phosphatidylcholine (1-16:0, 2-18:1) ⇌ 1-acylglycerophosphocholine (16:0) + cardiolipin (1-18:1, 2-16:1, 3-18:1, 4-18:1) | cytoplasm | - | TAZ1 [YPR140W] | -
MLCL (1-16:0, 2-18:1, 4-18:1):PC (1-16:0, 2-18:1) acyltransferase, mitochondrial membrane | monolysocardiolipin (1-16:0, 2-18:1, 4-18:1) + phosphatidylcholine (1-16:0, 2-18:1) ⇌ 1-acylglycerophosphocholine (16:0) + cardiolipin (1-16:0, 2-18:1, 3-18:1, 4-18:1) | cytoplasm | - | TAZ1 [YPR140W] | -
lysoPC acyltransferase (1-16:0, 2-16:1), mitochondrial membrane | 1-acylglycerophosphocholine (16:0) + palmitoleoyl-CoA(4-) → phosphatidylcholine (1-16:0, 2-16:1) + CoA | cytoplasm | - | - | -
lysoPC acyltransferase (1-16:0, 2-18:1), mitochondrial membrane | 1-acylglycerophosphocholine (16:0) + oleoyl-CoA → phosphatidylcholine (1-16:0, 2-18:1) + CoA | cytoplasm | - | - | -
MLCL (1-16:0, 2-18:1, 4-18:1):PC (1-16:1, 2-18:1) acyltransferase, mitochondrial membrane | monolysocardiolipin (1-16:0, 2-18:1, 4-18:1) + phosphatidylcholine (1-16:1, 2-18:1) ⇌ 1-acylglycerophosphocholine (16:1) + cardiolipin (1-16:0, 2-18:1, 3-18:1, 4-18:1) | cytoplasm | - | TAZ1 [YPR140W] | -
MLCL (2-18:1, 3-16:0, 4-16:1):PC (1-16:1, 2-18:1) acyltransferase, mitochondrial membrane | monolysocardiolipin (2-18:1, 3-16:0, 4-16:1) + phosphatidylcholine (1-16:1, 2-18:1) ⇌ 1-acylglycerophosphocholine (16:1) + cardiolipin (1-18:1, 2-18:1, 3-16:0, 4-16:1) | cytoplasm | - | TAZ1 [YPR140W] | -
MLCL (2-18:1, 3-16:1, 4-16:1):PC (1-16:1, 2-18:1) acyltransferase, mitochondrial membrane | monolysocardiolipin (2-18:1, 3-16:1, 4-16:1) + phosphatidylcholine (1-16:1, 2-18:1) ⇌ 1-acylglycerophosphocholine (16:1) + cardiolipin (1-18:1, 2-18:1, 3-16:1, 4-16:1) | cytoplasm | - | TAZ1 [YPR140W] | -
MLCL (2-18:1, 3-18:0, 4-16:1):PC (1-16:1, 2-18:1) acyltransferase, mitochondrial membrane | monolysocardiolipin (2-18:1, 3-18:0, 4-16:1) + phosphatidylcholine (1-16:1, 2-18:1) ⇌ 1-acylglycerophosphocholine (16:1) + cardiolipin (1-18:1, 2-18:1, 3-18:0, 4-16:1) | cytoplasm | - | TAZ1 [YPR140W] | -
MLCL (2-18:1, 3-18:1, 4-16:1):PC (1-16:1, 2-18:1) acyltransferase, mitochondrial membrane | monolysocardiolipin (2-18:1, 3-18:1, 4-16:1) + phosphatidylcholine (1-16:1, 2-18:1) ⇌ 1-acylglycerophosphocholine (16:1) + cardiolipin (1-18:1, 2-18:1, 3-18:1, 4-16:1) | cytoplasm | - | TAZ1 [YPR140W] | -
MLCL (2-18:1, 3-16:0, 4-18:1):PC (1-16:1, 2-18:1) acyltransferase, mitochondrial membrane | monolysocardiolipin (2-18:1, 3-16:0, 4-18:1) + phosphatidylcholine (1-16:1, 2-18:1) ⇌ 1-acylglycerophosphocholine (16:1) + cardiolipin (1-18:1, 2-18:1, 3-16:0, 4-18:1) | cytoplasm | - | TAZ1 [YPR140W] | -
MLCL (2-18:1, 3-16:1, 4-18:1):PC (1-16:1, 2-18:1) acyltransferase, mitochondrial membrane | monolysocardiolipin (2-18:1, 3-16:1, 4-18:1) + phosphatidylcholine (1-16:1, 2-18:1) ⇌ 1-acylglycerophosphocholine (16:1) + cardiolipin (1-18:1, 2-18:1, 3-16:1, 4-18:1) | cytoplasm | - | TAZ1 [YPR140W] | -
MLCL (1-16:0, 2-16:1, 4-18:1):PC (1-16:1, 2-18:1) acyltransferase, mitochondrial membrane | monolysocardiolipin (1-16:0, 2-16:1, 4-18:1) + phosphatidylcholine (1-16:1, 2-18:1) ⇌ 1-acylglycerophosphocholine (16:1) + cardiolipin (1-16:0, 2-16:1, 3-18:1, 4-18:1) | cytoplasm | - | TAZ1 [YPR140W] | -
MLCL (1-16:1, 2-16:1, 4-18:1):PC (1-16:1, 2-18:1) acyltransferase, mitochondrial membrane | monolysocardiolipin (1-16:1, 2-16:1, 4-18:1) + phosphatidylcholine (1-16:1, 2-18:1) ⇌ 1-acylglycerophosphocholine (16:1) + cardiolipin (1-16:1, 2-16:1, 3-18:1, 4-18:1) | cytoplasm | - | TAZ1 [YPR140W] | -
MLCL (1-18:0, 2-16:1, 4-18:1):PC (1-16:1, 2-18:1) acyltransferase, mitochondrial membrane | monolysocardiolipin (1-18:0, 2-16:1, 4-18:1) + phosphatidylcholine (1-16:1, 2-18:1) ⇌ 1-acylglycerophosphocholine (16:1) + cardiolipin (1-18:0, 2-16:1, 3-18:1, 4-18:1) | cytoplasm | - | TAZ1 [YPR140W] | -
MLCL (1-18:1, 2-16:1, 4-18:1):PC (1-16:1, 2-18:1) acyltransferase, mitochondrial membrane | monolysocardiolipin (1-18:1, 2-16:1, 4-18:1) + phosphatidylcholine (1-16:1, 2-18:1) ⇌ 1-acylglycerophosphocholine (16:1) + cardiolipin (1-18:1, 2-16:1, 3-18:1, 4-18:1) | cytoplasm | - | TAZ1 [YPR140W] | -
MLCL (1-16:1, 2-18:1, 4-18:1):PC (1-16:1, 2-18:1) acyltransferase, mitochondrial membrane | monolysocardiolipin (1-16:1, 2-18:1, 4-18:1) + phosphatidylcholine (1-16:1, 2-18:1) ⇌ 1-acylglycerophosphocholine (16:1) + cardiolipin (1-16:1, 2-18:1, 3-18:1, 4-18:1) | cytoplasm | - | TAZ1 [YPR140W] | -
lysoPC acyltransferase (1-16:1, 2-16:1), mitochondrial membrane | 1-acylglycerophosphocholine (16:1) + palmitoleoyl-CoA(4-) → phosphatidylcholine (1-16:1, 2-16:1) + CoA | cytoplasm | - | - | -
lysoPC acyltransferase (1-16:1, 2-18:1), mitochondrial membrane | 1-acylglycerophosphocholine (16:1) + oleoyl-CoA → phosphatidylcholine (1-16:1, 2-18:1) + CoA | cytoplasm | - | - | -
MLCL (1-16:1, 2-18:1, 4-18:1):PC (1-18:1, 2-18:1) acyltransferase, mitochondrial membrane | monolysocardiolipin (1-16:1, 2-18:1, 4-18:1) + phosphatidylcholine (1-18:1, 2-18:1) ⇌ 1-acylglycerophosphocholine (18:1) + cardiolipin (1-16:1, 2-18:1, 3-18:1, 4-18:1) | cytoplasm | - | TAZ1 [YPR140W] | -
MLCL (1-16:0, 2-18:1, 4-18:1):PC (1-18:1, 2-18:1) acyltransferase, mitochondrial membrane | monolysocardiolipin (1-16:0, 2-18:1, 4-18:1) + phosphatidylcholine (1-18:1, 2-18:1) ⇌ 1-acylglycerophosphocholine (18:1) + cardiolipin (1-16:0, 2-18:1, 3-18:1, 4-18:1) | cytoplasm | - | TAZ1 [YPR140W] | -
lysoPC acyltransferase (1-18:1, 2-16:1), mitochondrial membrane | 1-acylglycerophosphocholine (18:1) + palmitoleoyl-CoA(4-) → phosphatidylcholine (1-18:1, 2-16:1) + CoA | cytoplasm | - | - | -
lysoPC acyltransferase (1-18:1, 2-18:1), mitochondrial membrane | 1-acylglycerophosphocholine (18:1) + oleoyl-CoA → phosphatidylcholine (1-18:1, 2-18:1) + CoA | cytoplasm | - | - | -

Subsystem: Glycerophospholipid metabolism